Arginine and proline metabolism - Rhodopseudomonas palustris HaA2
KEGG pathway rpb00330
Organism: Rhodopseudomonas palustris HaA2 (Prokaryotes > Bacteria > Alphaproteobacteria > Rhodopseudomonas)
The steps and any description are KEGG's general ones. This genome's genes are matched to them by orthology.
Class: Metabolism > Amino acid metabolism

Proline biosynthesis, glutamate => proline (module M00015, complete in this genome):
1. L-Glutamate => L-Glutamyl 5-phosphate. ATP + L-Glutamate <=> ADP + L-Glutamyl 5-phosphate (R00239, EC 2.7.2.11). Catalysed by glutamate 5-kinase: RPB_0252.
2. L-Glutamyl 5-phosphate => L-Glutamate 5-semialdehyde. L-Glutamate 5-semialdehyde + Orthophosphate + NADP+ <=> L-Glutamyl 5-phosphate + NADPH + H+ (R03313, EC 1.2.1.41). Catalysed by glutamate-5-semialdehyde dehydrogenase: RPB_0253.
3. L-Glutamate 5-semialdehyde <=> (S)-1-Pyrroline-5-carboxylate. L-Glutamate 5-semialdehyde <=> (S)-1-Pyrroline-5-carboxylate + H2O (R03314). Non-enzymatic.
4. (S)-1-Pyrroline-5-carboxylate <=> L-Proline. L-Proline + NADP+ <=> (S)-1-Pyrroline-5-carboxylate + NADPH + H+ (R01251, EC 1.5.1.2). Catalysed by pyrroline-5-carboxylate reductase: RPB_4171.

Polyamine biosynthesis, arginine => ornithine => putrescine (module M00134, complete in this genome):
1. L-Arginine => L-Ornithine. L-Arginine + H2O <=> L-Ornithine + Urea (R00551, EC 3.5.3.1). Catalysed by arginase: RPB_0842.
2. L-Ornithine => Putrescine. L-Ornithine <=> Putrescine + CO2 (R00670, EC 4.1.1.17). Catalysed by ornithine decarboxylase: RPB_4547.

Proline degradation, proline => glutamate (module M00970, complete in this genome):
1. L-Proline => (S)-1-Pyrroline-5-carboxylate. L-Proline + Quinone <=> (S)-1-Pyrroline-5-carboxylate + Hydroquinone (R01253, EC 1.5.5.2). Catalysed by RHH-type transcriptional regulator, proline utilization regulon repressor / proline dehydrogenase / delta 1-pyrroline-5-carboxylate dehydrogenase: RPB_3946.
2. (S)-1-Pyrroline-5-carboxylate <=> L-Glutamate 5-semialdehyde. L-Glutamate 5-semialdehyde <=> (S)-1-Pyrroline-5-carboxylate + H2O (R03314). Non-enzymatic.
3. L-Glutamate 5-semialdehyde => L-Glutamate. L-Glutamate 5-semialdehyde + NADP+ + H2O <=> L-Glutamate + NADPH + H+ (R13148, EC 1.2.1.88). Catalysed by RHH-type transcriptional regulator, proline utilization regulon repressor / proline dehydrogenase / delta 1-pyrroline-5-carboxylate dehydrogenase: RPB_3946.

Proline metabolism (module M00972, partly present):
1. L-Ornithine <=> L-Glutamate 5-semialdehyde. L-Ornithine + 2-Oxoglutarate <=> L-Glutamate 5-semialdehyde + L-Glutamate (R00667, EC 2.6.1.13). Catalysed by ornithine--oxo-acid transaminase: RPB_1731.
2. L-Glutamate 5-semialdehyde <=> (S)-1-Pyrroline-5-carboxylate. L-Glutamate 5-semialdehyde <=> (S)-1-Pyrroline-5-carboxylate + H2O (R03314). Non-enzymatic.
3. (S)-1-Pyrroline-5-carboxylate <=> L-Proline. L-Proline + NAD+ <=> (S)-1-Pyrroline-5-carboxylate + NADH + H+ (R01248, EC 1.5.1.2). Catalysed by pyrroline-5-carboxylate reductase: RPB_4171. Alternatively: Reaction R01251 (RPB_4171), as in step 4 of module M00015.
4. L-Proline => (S)-1-Pyrroline-5-carboxylate. Reaction R01253 (RPB_3946), as in step 1 of module M00970.

GABA biosynthesis, eukaryotes, putrescine => GABA (module M00135, partly present):
1. Putrescine => N-Acetylputrescine. Reaction R01156. No gene is listed for this step.
2. N-Acetylputrescine => N4-Acetylaminobutanal. N-Acetylputrescine + H2O + Oxygen <=> N4-Acetylaminobutanal + Ammonia + Hydrogen peroxide (R04025, EC 1.4.3.4). Catalysed by monoamine oxidase: RPB_0104.
3. N4-Acetylaminobutanal => 4-Acetamidobutanoate. N4-Acetylaminobutanal + NAD+ + H2O <=> 4-Acetamidobutanoate + NADH + H+ (R05050, EC 1.2.1.3). Catalysed by aldehyde dehydrogenase (NAD+): RPB_3249.
4. 4-Acetamidobutanoate => 4-Aminobutanoate. Reaction R01987. No gene is listed for this step.

Further reactions:
* S-Adenosyl-L-methionine => S-Adenosylmethioninamine. S-Adenosyl-L-methionine + H+ <=> S-Adenosylmethioninamine + CO2 (R00178, EC 4.1.1.50). Catalysed by S-adenosylmethionine decarboxylase: RPB_2045.
* gamma-L-Glutamylputrescine => gamma-Glutamyl-gamma-aminobutyraldehyde. gamma-L-Glutamylputrescine + H2O + Oxygen <=> gamma-Glutamyl-gamma-aminobutyraldehyde + Ammonia + Hydrogen peroxide (R07415, EC 1.4.3.-). Catalysed by gamma-glutamylputrescine oxidase: RPB_3822.
* 4-Guanidinobutanamide => 4-Guanidinobutanoate. 4-Guanidinobutanamide + H2O <=> 4-Guanidinobutanoate + Ammonia (R03180, EC 3.5.1.4). Catalysed by amidase: RPB_0691, RPB_0940, RPB_1679, RPB_1820, RPB_1896, RPB_2085, RPB_2551, RPB_3629.
* 4-Aminobutyraldehyde => 4-Aminobutanoate. 4-Aminobutyraldehyde + NADP+ + H2O <=> 4-Aminobutanoate + NADPH + H+ (R01986, EC 1.2.1.3). Catalysed by aldehyde dehydrogenase (NAD+): RPB_3249.
* 4-Aminobutyraldehyde => 4-Aminobutanoate. 4-Aminobutyraldehyde + NAD+ + H2O <=> 4-Aminobutanoate + NADH + H+ (R02549, EC 1.2.1.3). Catalysed by aldehyde dehydrogenase (NAD+): RPB_3249.
* Creatinine <=> Creatine. Creatinine + H2O <=> Creatine (R01884, EC 3.5.2.10). Catalysed by creatinine amidohydrolase: RPB_0569.
* Creatinine => N-Methylhydantoin. Creatinine + H2O <=> N-Methylhydantoin + Ammonia (R02922, EC 3.5.4.21). Catalysed by cytosine/creatinine deaminase: RPB_2084.
* N-Methylhydantoin <=> N-Carbamoylsarcosine. ATP + N-Methylhydantoin + 2 H2O <=> ADP + Orthophosphate + N-Carbamoylsarcosine (R03187, EC 3.5.2.14). Catalysed by N-methylhydantoinase A: RPB_4428; N-methylhydantoinase B: RPB_4429.
* L-Glutamate 5-semialdehyde => L-Glutamate. L-Glutamate 5-semialdehyde + NAD+ + H2O <=> L-Glutamate + NADH + H+ (R00245, EC 1.2.1.88). Catalysed by RHH-type transcriptional regulator, proline utilization regulon repressor / proline dehydrogenase / delta 1-pyrroline-5-carboxylate dehydrogenase: RPB_3946.
* (S)-1-Pyrroline-5-carboxylate => L-Glutamate. (S)-1-Pyrroline-5-carboxylate + NAD+ + 2 H2O <=> L-Glutamate + NADH + H+ (R00707, EC 1.2.1.88). Catalysed by RHH-type transcriptional regulator, proline utilization regulon repressor / proline dehydrogenase / delta 1-pyrroline-5-carboxylate dehydrogenase: RPB_3946.
* L-1-Pyrroline-3-hydroxy-5-carboxylate => Hydroxyproline. Hydroxyproline + NAD+ <=> L-1-Pyrroline-3-hydroxy-5-carboxylate + NADH + H+ (R03291, EC 1.5.1.2). Catalysed by pyrroline-5-carboxylate reductase: RPB_4171.
* L-1-Pyrroline-3-hydroxy-5-carboxylate => Hydroxyproline. Hydroxyproline + NADP+ <=> L-1-Pyrroline-3-hydroxy-5-carboxylate + NADPH + H+ (R03293, EC 1.5.1.2). Catalysed by pyrroline-5-carboxylate reductase: RPB_4171.
* L-4-Hydroxyglutamate semialdehyde => L-erythro-4-Hydroxyglutamate. L-erythro-4-Hydroxyglutamate + NADH + H+ <=> L-4-Hydroxyglutamate semialdehyde + NAD+ + H2O (R05051, EC 1.2.1.88). Catalysed by RHH-type transcriptional regulator, proline utilization regulon repressor / proline dehydrogenase / delta 1-pyrroline-5-carboxylate dehydrogenase: RPB_3946.
* L-erythro-4-Hydroxyglutamate => (4R)-4-Hydroxy-2-oxoglutarate. L-erythro-4-Hydroxyglutamate + 2-Oxoglutarate <=> (4R)-4-Hydroxy-2-oxoglutarate + L-Glutamate (R05052, EC 2.6.1.1). Catalysed by aspartate aminotransferase: RPB_1297.
* L-erythro-4-Hydroxyglutamate => (4R)-4-Hydroxy-2-oxoglutarate. D-Aspartate + (4R)-4-Hydroxy-2-oxoglutarate <=> Oxaloacetate + L-erythro-4-Hydroxyglutamate (R05053, EC 2.6.1.21). Catalysed by D-alanine transaminase: RPB_2879.
* L-1-Pyrroline-3-hydroxy-5-carboxylate => L-erythro-4-Hydroxyglutamate. L-1-Pyrroline-3-hydroxy-5-carboxylate + NAD+ + 2 H2O <=> L-erythro-4-Hydroxyglutamate + NADH + H+ (R04444, EC 1.2.1.88). Catalysed by RHH-type transcriptional regulator, proline utilization regulon repressor / proline dehydrogenase / delta 1-pyrroline-5-carboxylate dehydrogenase: RPB_3946.
* L-1-Pyrroline-3-hydroxy-5-carboxylate => L-erythro-4-Hydroxyglutamate. L-1-Pyrroline-3-hydroxy-5-carboxylate + NADP+ + 2 H2O <=> L-erythro-4-Hydroxyglutamate + NADPH + H+ (R04445, EC 1.2.1.88). Catalysed by RHH-type transcriptional regulator, proline utilization regulon repressor / proline dehydrogenase / delta 1-pyrroline-5-carboxylate dehydrogenase: RPB_3946.
* Peptide => L-Proline. Peptide + H2O <=> L-Proline + Peptide (R00135, EC 3.4.11.5). Catalysed by proline iminopeptidase: RPB_1894.

Modules complete in this genome:
* Polyamine biosynthesis, arginine => ornithine => putrescine (M00134)
* Proline biosynthesis, glutamate => proline (M00015)
* Proline degradation, proline => glutamate (M00970)
